One subsystem of The Consensus Genome-Scale Metabolic Model of Yeast (hongzhonglu/digital_cell_course), a genome-scale metabolic model of Saccharomyces cerevisiae S288C: 8 reactions and 10 genes.

1. 2-aminoadipate transaminase, EC 2.6.1.39, 2.6.1.57, 2.6.1.7
   2-oxoadipic acid + L-glutamate <=> 2-oxoglutarate + L-2-aminoadipate  (cytoplasm)
   Genes: YER152C or ARO8 or BNA3
   Evidence: PMID 10714900, 19342587

2. L-aminoadipate-semialdehyde dehydrogenase (NADPH), EC 1.2.1.31, 1.2.1.95, 2.7.8.7
   ATP + H+ + L-2-aminoadipate + NADPH => AMP + diphosphate + L-allysine + NADP(+)  (cytoplasm)
   Genes: LYS2 and LYS5
   Evidence: PMID 3928261

3. saccharopine dehydrogenase (NADP, L-glutamate forming), EC 1.5.1.10
   H+ + L-allysine + L-glutamate + NADPH => H2O + L-saccharopine + NADP(+)  (cytoplasm)
   Genes: LYS9
   Evidence: PMID 3123231

4. saccharopine dehydrogenase (NAD, L-lysine forming), EC 1.5.1.7
   H2O + L-saccharopine + NAD => 2-oxoglutarate + H+ + L-lysine + NADH  (cytoplasm)
   Genes: LYS1
   Evidence: PMID 3928261

5. 2-methylcitrate dehydratase, EC 4.2.1.36
   homocitrate <=> but-1-ene-1,2,4-tricarboxylic acid + H2O  (mitochondrion)
   Genes: LYS4
   Evidence: PMID 5908136
   Note: MetaNetX ID curated (PR #220)

6. homoacontinate hydratase, EC 4.2.1.36
   but-1-ene-1,2,4-tricarboxylic acid + H2O <=> homoisocitrate  (mitochondrion)
   Genes: ACO2 or LYS4
   Evidence: PMID 2507177

7. homoisocitrate dehydrogenase, EC 1.1.1.87
   homoisocitrate + NAD => 2-oxoadipic acid + CO2 + NADH  (mitochondrion)
   Genes: LYS12
   Evidence: PMID 10714900
   Note: model.S(606,430) curated (PR #222)

8. citrate hydroxymutase, EC 4.2.1.-
   citrate <=> isocitrate  (mitochondrion)
   Genes: ACO2
   Note: added after new annotation (PR #142)

Subsystem: Lysine metabolism